Path2Models BMID000000141893: Reactions with no subsystem (part 3 of 6)
Organism: Arthrobacter phenanthrenivorans (strain DSM 18606 / JCM 16027 / LMG 23796 / Sphe3)
836 reactions and 617 genes.

reaction | equation | compartment | EC | gene rule | PMID
MNXR37313_i | beta-D-glucose 1-phosphate(2-) <-> alpha-D-glucose 1-phosphate(2-) | intracellular | - | - | -
MNXR37560_i | a linear malto-oligosaccharide + phosphate <-> a linear malto-oligosaccharide + alpha-D-glucose 1-phosphate(2-) | intracellular | 2.4.1.1 | MetaCyc_GJHZ_774_MONOMER | -
MNXR37545_i | an exposed unphosphorylated, (α-1,6)-branched malto-oligosaccharide tail on amylopectin + H2O <-> a linear malto-oligosaccharide + amylopectin | intracellular | 3.2.1.68 | MetaCyc_GJHZ_2742_MONOMER | -
MNXR37629_i | a long-linear glucan + phosphate <-> a long-linear glucan + alpha-D-glucose 1-phosphate(2-) | intracellular | 2.4.1.1 | MetaCyc_GJHZ_774_MONOMER | -
MNXR22483_i | a long-linear glucan + alpha-D-glucose <-> a short glucan | intracellular | 2.4.1.25 | MetaCyc_GJHZ_392_MONOMER | -
MNXR63885_i | phosphate + alpha-D-glucose <-> alpha-D-glucose 1-phosphate(2-) + alpha-D-glucose | intracellular | 2.4.1.1 | MetaCyc_GJHZ_774_MONOMER | -
MNXR63373_i | alpha-D-glucose <-> starch | intracellular | 2.4.1.18 | MetaCyc_GJHZ_777_MONOMER | -
MNXR61972_i | ADP + alpha-D-glucose <-> ADP-D-glucose + alpha-D-glucose | intracellular | 2.4.1.21 | MetaCyc_GJHZ_1858_MONOMER | -
alpha,alpha-trehalose:phosphate alpha-D-glucosyltransferase | alpha,alpha-trehalose + phosphate <-> alpha-D-glucose 1-phosphate(2-) + alpha-D-glucose | intracellular | 2.4.1.231 | MetaCyc_GJHZ_435_MONOMER or MetaCyc_GJHZ_3646_MONOMER or MetaCyc_GJHZ_3882_MONOMER | -
MNXR22870_i | H(+) + alpha,alpha-trehalose 6-phosphate(2-) + ADP <-> alpha-D-glucose 6-phosphate(2-) + ADP-D-glucose | intracellular | 2.4.1.- | - | -
MNXR61575_i | H(+) + alpha-D-glucose 6-phosphate(2-) + GDP-D-glucose <-> H(+) + GDP(2-) + alpha,alpha-trehalose 6-phosphate(2-) | intracellular | 2.4.1.36 | - | -
MNXR63988_i | H2O + dGDP + an oxidized NrdH glutaredoxin-like protein <-> GDP(2-) + a reduced NrdH glutaredoxin-like protein | intracellular | 1.17.4.- | - | -
MNXR62119_i | CDP + an oxidized NrdH glutaredoxin-like protein <-> H2O + dCDP + a reduced NrdH glutaredoxin-like protein | intracellular | 1.17.4.- | - | -
MNXR63986_i | UDP + a reduced NrdH glutaredoxin-like protein <-> H2O + dUDP + an oxidized NrdH glutaredoxin-like protein | intracellular | 1.17.4.- | - | -
MNXR63987_i | H2O + dADP + an oxidized NrdH glutaredoxin-like protein <-> ADP + a reduced NrdH glutaredoxin-like protein | intracellular | 1.17.4.- | - | -
MNXR55552_i | H(+) + guanosine 3',5'-bis(diphosphate) + AMP <-> ATP + GDP(2-) | intracellular | 2.7.6.5 | MetaCyc_GJHZ_2026_MONOMER | -
MNXR36903_i | H2O + a 1-6-α-D-glucan <-> a 1-6-α-D-glucan + beta-maltose | intracellular | 3.2.1.68 | MetaCyc_GJHZ_2742_MONOMER | -
cellobiose glucohydrolase | 2 beta-D-glucose <-> beta-cellobiose + H2O | intracellular | 3.2.1.108, 3.2.1.21, 3.2.1.74 | MetaCyc_GJHZ_1685_MONOMER or MetaCyc_GJHZ_2816_MONOMER or MetaCyc_GJHZ_3352_MONOMER or MetaCyc_GJHZ_61_MONOMER | -
MNXR49061_i | beta-D-glucose + a non glucosylated glucose acceptor <-> beta-D-glucoside + H2O | intracellular | 3.2.1.21 | MetaCyc_GJHZ_1685_MONOMER or MetaCyc_GJHZ_2816_MONOMER or MetaCyc_GJHZ_3352_MONOMER or MetaCyc_GJHZ_61_MONOMER | -
MNXR23025_i | H2O + cis-beta-D-glucosyl-2-hydroxycinnamate <-> beta-D-glucose + cis-2-coumarate | intracellular | 3.2.1.21 | MetaCyc_GJHZ_1685_MONOMER or MetaCyc_GJHZ_2816_MONOMER or MetaCyc_GJHZ_3352_MONOMER or MetaCyc_GJHZ_61_MONOMER | -
MNXR63104_i | H2O + neolinustatin <-> beta-D-glucose + lotaustralin | intracellular | 3.2.1.21 | MetaCyc_GJHZ_1685_MONOMER or MetaCyc_GJHZ_2816_MONOMER or MetaCyc_GJHZ_3352_MONOMER or MetaCyc_GJHZ_61_MONOMER | -
3-Ketolactose galactohydrolase | H2O + 3'-ketolactose <-> beta-D-glucose + 3-keto-beta-D-galactose | intracellular | 3.2.1.23 | MetaCyc_GJHZ_1685_MONOMER or MetaCyc_GJHZ_2816_MONOMER or MetaCyc_GJHZ_3248_MONOMER or MetaCyc_GJHZ_3293_MONOMER or MetaCyc_GJHZ_3352_MONOMER or MetaCyc_GJHZ_3748_MONOMER | -
MNXR61892_i | H2O + alpha-lactose <-> beta-D-glucose + beta-D-galactose | intracellular | 3.2.1.108, 3.2.1.23 | MetaCyc_GJHZ_1685_MONOMER or MetaCyc_GJHZ_2816_MONOMER or MetaCyc_GJHZ_3248_MONOMER or MetaCyc_GJHZ_3293_MONOMER or MetaCyc_GJHZ_3352_MONOMER or MetaCyc_GJHZ_3748_MONOMER | -
MNXR19557_i | beta-D-glucose + long chain polyphosphate <-> beta-D-glucose 6-phosphate(2-) + long chain polyphosphate | intracellular | 2.7.1.63 | MetaCyc_GJHZ_1565_MONOMER | -
MNXR20651_i | ATP + long chain polyphosphate <-> long chain polyphosphate + ADP | intracellular | 2.7.4.1 | MetaCyc_GJHZ_2849_MONOMER | -
MNXR19759_i | beta-D-fructofuranose + beta-D-glucose 6-phosphate(2-) <-> sucrose 6(F)-phosphate(2-) + H2O | intracellular | 3.2.1.26 | MetaCyc_GJHZ_508_MONOMER or MetaCyc_GJHZ_627_MONOMER or MetaCyc_GJHZ_696_MONOMER or MetaCyc_GJHZ_697_MONOMER or MetaCyc_GJHZ_2120_MONOMER or MetaCyc_GJHZ_3037_MONOMER | -
MNXR22117_i | H2O + XLXG xyloglucan oligosaccharide <-> beta-D-galactose + XXXG xyloglucan oligosaccharide | intracellular | 3.2.1.23 | MetaCyc_GJHZ_1685_MONOMER or MetaCyc_GJHZ_2816_MONOMER or MetaCyc_GJHZ_3248_MONOMER or MetaCyc_GJHZ_3293_MONOMER or MetaCyc_GJHZ_3352_MONOMER or MetaCyc_GJHZ_3748_MONOMER | -
MNXR22118_i | 2 H2O + XLLG xyloglucan oligosaccharide <-> 2 beta-D-galactose + XXXG xyloglucan oligosaccharide | intracellular | 3.2.1.23 | MetaCyc_GJHZ_1685_MONOMER or MetaCyc_GJHZ_2816_MONOMER or MetaCyc_GJHZ_3248_MONOMER or MetaCyc_GJHZ_3293_MONOMER or MetaCyc_GJHZ_3352_MONOMER or MetaCyc_GJHZ_3748_MONOMER | -
MNXR22116_i | H2O + XXLG xyloglucan oligosaccharide <-> beta-D-galactose + XXXG xyloglucan oligosaccharide | intracellular | 3.2.1.23 | MetaCyc_GJHZ_1685_MONOMER or MetaCyc_GJHZ_2816_MONOMER or MetaCyc_GJHZ_3248_MONOMER or MetaCyc_GJHZ_3293_MONOMER or MetaCyc_GJHZ_3352_MONOMER or MetaCyc_GJHZ_3748_MONOMER | -
MNXR61701_i | H2O + a beta-D-galactoside <-> beta-D-galactose + a non galactosylated galactose acceptor | intracellular | 3.2.1.23 | MetaCyc_GJHZ_1685_MONOMER or MetaCyc_GJHZ_2816_MONOMER or MetaCyc_GJHZ_3248_MONOMER or MetaCyc_GJHZ_3293_MONOMER or MetaCyc_GJHZ_3352_MONOMER or MetaCyc_GJHZ_3748_MONOMER | -
MNXR8754_i | beta-D-galactose <-> alpha-D-galactose | intracellular | 5.1.3.3, 5.1.3.- | MetaCyc_GJHZ_1192_MONOMER or MetaCyc_GJHZ_2300_MONOMER or MetaCyc_GJHZ_3675_MONOMER | -
MNXR21524_i | stachyose + H2O <-> alpha-D-galactose + raffinose | intracellular | 3.2.1.22 | MetaCyc_GJHZ_3302_MONOMER | -
MNXR6513_i | H2O + raffinose <-> sucrose + alpha-D-galactose | intracellular | 3.2.1.-, 3.2.1.22 | MetaCyc_GJHZ_3302_MONOMER | -
MNXR62547_i | A + alpha-D-galactose <-> H2O + alpha-D-galactoside | intracellular | 3.2.1.22 | MetaCyc_GJHZ_3302_MONOMER | -
MNXR20373_i | H(+) + alpha-D-galactose 1-phosphate(2-) + ADP <-> ATP + alpha-D-galactose | intracellular | 2.7.1.6 | MetaCyc_GJHZ_1190_MONOMER | -
MNXR24757_i | H2O + an oxidized electron-transfer flavoprotein + sarcosine <-> a reduced electron-transfer flavoprotein + glycine + formaldehyde | intracellular | 1.5.8.3 | - | -
MNXR36760_i | an oxidized electron-transfer flavoprotein + 2-methylbutanoyl-CoA <-> a reduced electron-transfer flavoprotein + 2-methylbut-2-enoyl-CoA | intracellular | 1.3.8.5 | - | -
MNXR63112_i | an oxidized electron-transfer flavoprotein + decanoyl-CoA <-> a reduced electron-transfer flavoprotein + trans-dec-2-enoyl-CoA | intracellular | 1.3.8.7 | MetaCyc_GJHZ_239_MONOMER or MetaCyc_GJHZ_530_MONOMER or MetaCyc_GJHZ_633_MONOMER or MetaCyc_GJHZ_1352_MONOMER or MetaCyc_GJHZ_1859_MONOMER or MetaCyc_GJHZ_1883_MONOMER or MetaCyc_GJHZ_2880_MONOMER or MetaCyc_GJHZ_3773_MONOMER | -
MNXR62459_i | an oxidized electron-transfer flavoprotein + a medium-chain 2,3,4-saturated fatty acyl CoA <-> a reduced electron-transfer flavoprotein + a medium-chain trans-2,3-dehydroacyl-CoA | intracellular | 1.3.8.7 | MetaCyc_GJHZ_239_MONOMER or MetaCyc_GJHZ_530_MONOMER or MetaCyc_GJHZ_633_MONOMER or MetaCyc_GJHZ_1352_MONOMER or MetaCyc_GJHZ_1859_MONOMER or MetaCyc_GJHZ_1883_MONOMER or MetaCyc_GJHZ_2880_MONOMER or MetaCyc_GJHZ_3773_MONOMER | -
MNXR61857_i | an oxidized electron-transfer flavoprotein + a 2,3,4-saturated fatty acyl CoA <-> a reduced electron-transfer flavoprotein + a trans-2-enoyl-CoA | intracellular | 1.3.8.- | MetaCyc_GJHZ_239_MONOMER or MetaCyc_GJHZ_530_MONOMER or MetaCyc_GJHZ_633_MONOMER or MetaCyc_GJHZ_1352_MONOMER or MetaCyc_GJHZ_1859_MONOMER or MetaCyc_GJHZ_1883_MONOMER or MetaCyc_GJHZ_2880_MONOMER or MetaCyc_GJHZ_3773_MONOMER | -
MNXR20180_i | crotonoyl-CoA(4-) + a reduced electron-transfer flavoprotein <-> an oxidized electron-transfer flavoprotein + butanoyl-CoA | intracellular | 1.3.8.1 | MetaCyc_GJHZ_1375_MONOMER | -
MNXR62994_i | an oxidized electron-transfer flavoprotein + a short-chain 2,3,4-saturated fatty acyl CoA <-> a reduced electron-transfer flavoprotein + a short-chain trans-2,3-dehydroacyl-CoA | intracellular | 1.3.8.1 | MetaCyc_GJHZ_1375_MONOMER | -
MNXR62627_i | CoA + 3-oxohexanoyl-CoA <-> acetyl-CoA(4-) + butanoyl-CoA | intracellular | 2.3.1.16 | MetaCyc_GJHZ_1861_MONOMER | -
MNXR19372_i | CoA + a ribosomal protein-N-acetyl-L-alanine <-> acetyl-CoA(4-) + a ribosomal protein-L-alanine | intracellular | 2.3.1.128 | MetaCyc_GJHZ_2730_MONOMER | -
acetyl-CoA:acetoin O-acetyltransferase | H(+) + NADH(2-) + acetyl-CoA(4-) + acetaldehyde <-> CoA + acetoin + NAD(+) | intracellular | 2.3.1.190 | - | -
MNXR22914_i | H(+) + NADH(2-) + 3-methylthiopropanal <-> 3-methylthiopropanol + NAD(+) | intracellular | 1.1.1.1 | MetaCyc_GJHZ_3226_MONOMER or MetaCyc_GJHZ_3453_MONOMER | -
Secondary_alcohol:NAD+ oxidoreductase | H(+) + NADH(2-) + ketone <-> a secondary alcohol + NAD(+) | intracellular | 1.1.1.1, 1.1.1.- | MetaCyc_GJHZ_2087_MONOMER or MetaCyc_GJHZ_3226_MONOMER or MetaCyc_GJHZ_3453_MONOMER | -
MNXR61882_i | H(+) + NADH(2-) + an aromatic aldehyde <-> phenol + NAD(+) | intracellular | 1.1.1.90 | MetaCyc_GJHZ_4226_MONOMER | -
MNXR21100_i | H(+) + NADH(2-) + 3-methoxy-4-hydroxyphenylglycolaldehyde <-> 3-methoxy-4-hydroxyphenylglycol + NAD(+) | intracellular | 1.1.1.1 | MetaCyc_GJHZ_3226_MONOMER or MetaCyc_GJHZ_3453_MONOMER | -
MNXR26379_i | 2 H(+) + NADH(2-) + urate <-> 9H-xanthine + H2O + NAD(+) | intracellular | 1.17.1.4 | MetaCyc_GJHZ_3330_MONOMER | -
RXN66-478 | phytol + NAD(+) <-> phytenal: C20H38O + NADH(2-) + H(+) | intracellular | - | MetaCyc_GJHZ_3226_MONOMER or MetaCyc_GJHZ_3453_MONOMER | -
3-Methylbutanol:NAD(P) oxidoreductase | H(+) + NADH(2-) + 3-methylbutanal <-> isoamylol + NAD(+) | intracellular | 1.1.1.1, 1.1.1.265 | MetaCyc_GJHZ_3226_MONOMER or MetaCyc_GJHZ_3453_MONOMER | -
MNXR22689_i | H(+) + NADH(2-) + 3-indoleglycolaldehyde <-> NAD(+) + indole-3-glycol | intracellular | 1.1.1.1 | MetaCyc_GJHZ_3226_MONOMER or MetaCyc_GJHZ_3453_MONOMER | -
MNXR10135_i | H(+) + NADH(2-) + 3-chlorobenzaldehyde <-> NAD(+) + 3-chlorobenzyl alcohol | intracellular | 1.1.1.90 | MetaCyc_GJHZ_4226_MONOMER | -
MNXR22890_i | H(+) + NADH(2-) + isobutyraldehyde <-> isobutanol + NAD(+) | intracellular | 1.1.1.1 | MetaCyc_GJHZ_3226_MONOMER or MetaCyc_GJHZ_3453_MONOMER | -
MNXR22908_i | H(+) + NADH(2-) + 2-methylbutanal <-> 2-methylbutan-1-ol + NAD(+) | intracellular | 1.1.1.1 | MetaCyc_GJHZ_3226_MONOMER or MetaCyc_GJHZ_3453_MONOMER | -
RXN-13872 | NAD(+) <-> cyclic ADP-ribose: C15H20N5O13P2 + nicotinamide | intracellular | - | - | -
RXN-13873 | cyclic ADP-ribose: C15H20N5O13P2 + H2O <-> ADP-D-ribose + H(+) | intracellular | - | - | -
MNXR19817_i | ADP-D-ribosyl-(dinitrogen reductase) <-> a dinitrogen reductase + ADP-D-ribose | intracellular | 3.2.2.24 | MetaCyc_GJHZ_2431_MONOMER | -
MNXR21032_i | H(+) + NADH(2-) + (5-hydroxyindol-3-yl)acetaldehyde <-> NAD(+) + 5-hydroxytryptophol | intracellular | 1.1.1.1 | MetaCyc_GJHZ_3226_MONOMER or MetaCyc_GJHZ_3453_MONOMER | -
MNXR62210_i | H(+) + 5-hydroxytryptophol glucuronide + UDP <-> 5-hydroxytryptophol + UDP-alpha-D-glucuronate(3-) | intracellular | 2.4.1.17 | MetaCyc_GJHZ_848_MONOMER | -
MNXR62182_i | UDP + tetraiodothyroacetate ester glucuronide <-> UDP-alpha-D-glucuronate(3-) + tetraiodothyroacetate | intracellular | 2.4.1.17 | MetaCyc_GJHZ_848_MONOMER | -
MNXR62181_i | H(+) + UDP + tetraiodothyroacetate ether glucuronide <-> UDP-alpha-D-glucuronate(3-) + tetraiodothyroacetate | intracellular | 2.4.1.17 | MetaCyc_GJHZ_848_MONOMER | -
MNXR62180_i | H(+) + 3,5,3'-triiodo-L-thyronine acyl β-D-glucuronide + UDP <-> 3,3',5-triiodo-L-thyronine + UDP-alpha-D-glucuronate(3-) | intracellular | 2.4.1.17 | MetaCyc_GJHZ_848_MONOMER | -
MNXR62178_i | H(+) + 3,5,3'-triiodo-L-thyronine phenolic β-D-glucuronide + UDP <-> 3,3',5-triiodo-L-thyronine + UDP-alpha-D-glucuronate(3-) | intracellular | 2.4.1.17 | MetaCyc_GJHZ_848_MONOMER | -
MNXR64151_i | UDP + nicotine-glucuronide <-> (S)-nicotine + UDP-alpha-D-glucuronate(3-) | intracellular | 2.4.1.17 | MetaCyc_GJHZ_848_MONOMER | -
MNXR62177_i | H(+) + UDP + L-thyroxine phenolic β-D-glucuronide <-> thyroxine + UDP-alpha-D-glucuronate(3-) | intracellular | 2.4.1.17 | MetaCyc_GJHZ_848_MONOMER | -
MNXR62179_i | H(+) + UDP + L-thyroxine acyl β-D-glucuronide <-> thyroxine + UDP-alpha-D-glucuronate(3-) | intracellular | 2.4.1.17 | MetaCyc_GJHZ_848_MONOMER | -
MNXR58378_i | UDP + mycophenolic acid O-acyl-glucuronide <-> mycophenolate + UDP-alpha-D-glucuronate(3-) | intracellular | 2.4.1.17 | MetaCyc_GJHZ_848_MONOMER | -
MNXR58379_i | H(+) + UDP + mycophenolic acid phenolic glucuronide <-> mycophenolate + UDP-alpha-D-glucuronate(3-) | intracellular | 2.4.1.17 | MetaCyc_GJHZ_848_MONOMER | -
MNXR62183_i | UDP + triiodothyroacetate ester glucuronide <-> 3,3',5-triiodothyroacetate + UDP-alpha-D-glucuronate(3-) | intracellular | 2.4.1.17 | MetaCyc_GJHZ_848_MONOMER | -
MNXR62184_i | H(+) + UDP + triiodothyroacetate ether glucuronide <-> 3,3',5-triiodothyroacetate + UDP-alpha-D-glucuronate(3-) | intracellular | 2.4.1.17 | MetaCyc_GJHZ_848_MONOMER | -
MNXR64126_i | (-)-cotinine + UDP-alpha-D-glucuronate(3-) <-> cotinine-glucuronide + UDP | intracellular | 2.4.1.17 | MetaCyc_GJHZ_848_MONOMER | -
MNXR64214_i | UDP + a glucuronosylated glucuronoside acceptor <-> a non-glucuronosylated glucuronoside acceptor + UDP-alpha-D-glucuronate(3-) | intracellular | 2.4.1.17 | MetaCyc_GJHZ_848_MONOMER | -
MNXR64121_i | H(+) + UDP + trans-3-hydroxycotinine-glucuronide <-> trans-3-hydroxycotinine + UDP-alpha-D-glucuronate(3-) | intracellular | 2.4.1.17 | MetaCyc_GJHZ_848_MONOMER | -
MNXR63657_i | H(+) + UDP + oleanolate 3 beta-D-glucuronoside <-> oleanolate + UDP-alpha-D-glucuronate(3-) | intracellular | 2.4.1.17 | MetaCyc_GJHZ_848_MONOMER | -
MNXR62277_i | H(+) + UDP + N-acetyl-serotonin glucuronide <-> N-acetylserotonin + UDP-alpha-D-glucuronate(3-) | intracellular | 2.4.1.17 | MetaCyc_GJHZ_848_MONOMER | -
MNXR64148_i | H2O + fatty aldehyde + NAD(+) <-> 2 H(+) + NADH(2-) + a straight chain 2,3,4-saturated fatty acid | intracellular | 1.2.1.- | MetaCyc_GJHZ_2911_MONOMER | -
MNXR64149_i | diphosphate(3-) + AMP + a straight chain 2,3,4-saturated fatty acyl CoA <-> CoA + ATP + a straight chain 2,3,4-saturated fatty acid | intracellular | 6.2.1.- | MetaCyc_GJHZ_3973_MONOMER or MetaCyc_GJHZ_72_MONOMER or MetaCyc_GJHZ_1600_MONOMER or MetaCyc_GJHZ_1823_MONOMER or MetaCyc_GJHZ_2886_MONOMER or MetaCyc_GJHZ_3160_MONOMER or MetaCyc_GJHZ_3199_MONOMER | -
MNXR20704_i | H2O + octanal + NAD(+) <-> 2 H(+) + NADH(2-) + octanoate | intracellular | 1.2.1.3 | MetaCyc_GJHZ_2911_MONOMER | -
RXN66-479 | phytenal: C20H38O + NAD(+) + H2O <-> phytenate: C20H37O2 + NADH(2-) + 2 H(+) | intracellular | - | MetaCyc_GJHZ_2911_MONOMER | -
MNXR37719_i | 5,6,7,8-tetrahydrobiopterin + NAD(+) <-> H(+) + NADH(2-) + 7,8-dihydrobiopterin | intracellular | 1.5.1.- | - | -
MNXR37718_i | 4a-hydroxytetrahydrobiopterin <-> H2O + 7,8-dihydrobiopterin | intracellular | 4.2.1.96 | MetaCyc_GJHZ_2633_MONOMER | -
fluoroacetaldehyde:NAD+ oxidoreductase | H2O + fluoroacetaldehyde + NAD(+) <-> 2 H(+) + NADH(2-) + fluoroacetate | intracellular | 1.2.1.69 | - | -
MNXR62414_i | 2 H(+) + NADH(2-) + (2-trans-6-trans)-farnesoate <-> (2E,6E)-farnesal + H2O + NAD(+) | intracellular | 1.2.1.3 | MetaCyc_GJHZ_4009_MONOMER or MetaCyc_GJHZ_125_MONOMER or MetaCyc_GJHZ_157_MONOMER or MetaCyc_GJHZ_467_MONOMER or MetaCyc_GJHZ_1757_MONOMER or MetaCyc_GJHZ_2918_MONOMER | -
MNXR64144_i | H2O + fatty aldehyde + NAD(+) <-> 2 H(+) + NADH(2-) + a 2,3,4-saturated fatty acid | intracellular | 1.2.1.- | MetaCyc_GJHZ_4009_MONOMER or MetaCyc_GJHZ_125_MONOMER or MetaCyc_GJHZ_157_MONOMER or MetaCyc_GJHZ_467_MONOMER or MetaCyc_GJHZ_1757_MONOMER or MetaCyc_GJHZ_2918_MONOMER | -
MNXR61858_i | diphosphate(3-) + AMP + a 2,3,4-saturated fatty acyl CoA <-> CoA + ATP + a 2,3,4-saturated fatty acid | intracellular | 6.2.1.3 | MetaCyc_GJHZ_3973_MONOMER or MetaCyc_GJHZ_4017_MONOMER or MetaCyc_GJHZ_72_MONOMER or MetaCyc_GJHZ_1600_MONOMER or MetaCyc_GJHZ_1823_MONOMER or MetaCyc_GJHZ_2886_MONOMER or MetaCyc_GJHZ_3160_MONOMER or MetaCyc_GJHZ_3199_MONOMER | -
MNXR64197_i | H2O + a 2,3,4-saturated fatty acyl CoA <-> H(+) + CoA + a 2,3,4-saturated fatty acid | intracellular | 3.1.2.2 | - | -
MNXR24001_i | H2O + NAD(+) + 3-dimethylsulfoniopropionaldehyde <-> 2 H(+) + NADH(2-) + S,S-dimethyl-beta-propiothetin | intracellular | 1.2.1.3 | MetaCyc_GJHZ_4009_MONOMER or MetaCyc_GJHZ_125_MONOMER or MetaCyc_GJHZ_157_MONOMER or MetaCyc_GJHZ_467_MONOMER or MetaCyc_GJHZ_1757_MONOMER or MetaCyc_GJHZ_2918_MONOMER or MetaCyc_GJHZ_2911_MONOMER | -
4-(phosphonooxy)threonine:NAD oxidoreductase | NADH(2-) + 3-ammonio-2-oxopropyl phosphate(1-) + CO(2) <-> 4-(phosphonooxy)-L-threonine + NAD(+) | intracellular | 1.1.1.262 | MetaCyc_GJHZ_1076_MONOMER | -
MNXR22555_i | H2O + D-glyceraldehyde 3-phosphate + NAD(+) <-> 2 H(+) + NADH(2-) + 3-phospho-D-glycerate | intracellular | 1.2.1.3 | MetaCyc_GJHZ_4009_MONOMER or MetaCyc_GJHZ_125_MONOMER or MetaCyc_GJHZ_157_MONOMER or MetaCyc_GJHZ_467_MONOMER or MetaCyc_GJHZ_1757_MONOMER or MetaCyc_GJHZ_2918_MONOMER or MetaCyc_GJHZ_2911_MONOMER | -
MNXR21056_i | H(+) + CMP + phosphate + 2-phosphono-formylglycerate <-> 3-phospho-D-glycerate + H2O + CMP-5'-phosphonoformate | intracellular | - | - | -
MNXR21665_i | H(+) + NADH(2-) + 5-chloro-5-deoxy-D-ribono-γ-lactone <-> 5-chloro-5-deoxy-D-ribose + NAD(+) | intracellular | - | MetaCyc_GJHZ_2174_MONOMER | -
MNXR21668_i | 5-chloro-5-deoxy-D-ribose + phosphate <-> 5-chloro-5-deoxyribose 1-phosphate + H2O | intracellular | 3.1.3.- | - | -
MNXR21667_i | 5'-chloro-5'-deoxyadenosine + phosphate <-> 5-chloro-5-deoxyribose 1-phosphate + adenine | intracellular | 2.4.2.1 | MetaCyc_GJHZ_1263_MONOMER | -
MNXR21687_i | 5'-deoxy-5'-fluoroadenosine + phosphate <-> 5-fluoro-5-deoxy-D-ribose-1-phosphate + adenine | intracellular | 2.4.2.1 | MetaCyc_GJHZ_1263_MONOMER | -
MNXR21688_i | 5-fluoro-5-deoxy-D-ribose-1-phosphate <-> 5-fluoro-5-deoxy-d-ribulose-1-phosphate | intracellular | 5.3.1.- | - | -
MNXR21689_i | fluoroacetaldehyde + glycerone phosphate <-> 5-fluoro-5-deoxy-d-ribulose-1-phosphate | intracellular | - | - | -
MNXR61938_i | DNA + NAD(+) + (deoxynucleotides)(m) <-> AMP + beta-nicotinamide D-ribonucleotide + (deoxynucleotides)(m) | intracellular | 6.5.1.2 | MetaCyc_GJHZ_4149_MONOMER or MetaCyc_GJHZ_1767_MONOMER | -
MNXR61937_i | diphosphate(3-) + AMP + deoxyribonucleotide <-> deoxyribonucleotide + ATP + (deoxynucleotides)(m) | intracellular | 6.5.1.1 | MetaCyc_GJHZ_4149_MONOMER or MetaCyc_GJHZ_1767_MONOMER | -
MNXR4977_i | H(+) + NADH(2-) + D-tagaturonate <-> D-altronate + NAD(+) | intracellular | 1.1.1.58 | MetaCyc_GJHZ_685_MONOMER or MetaCyc_GJHZ_1026_MONOMER | -
MNXR62610_i | H(+) + NADH(2-) + 3-oxodecanoyl-CoA <-> (S)-3-hydroxydecanoyl-CoA + NAD(+) | intracellular | 1.1.1.35 | MetaCyc_GJHZ_1624_MONOMER or MetaCyc_GJHZ_1999_MONOMER or MetaCyc_GJHZ_3180_MONOMER | -
Dihydrolipoamide:NAD+ oxidoreductase | H(+) + NADH(2-) + lipoamide <-> (R)-dihydrolipoamide + NAD(+) | intracellular | 1.8.1.4 | MetaCyc_GJHZ_1585_MONOMER | -
MNXR22918_i | H(+) + NADH(2-) + an [apo BCAA dehydrogenase E2 protein] N6-lipoyl-L-lysine <-> an [apo BCAA dehydrogenase E2 protein] N6-dihydrolipoyl-L-lysine + NAD(+) | intracellular | 1.8.1.4 | MetaCyc_GJHZ_1585_MONOMER | -
MNXR19382_i | isobutyryl-CoA + an [apo BCAA dehydrogenase E2 protein] N6-dihydrolipoyl-L-lysine <-> an [apo BCAA dehydrogenase E2 protein] N6-S-[2-methylpropanoyl]dihydrolipoyl-L-lysine + CoA | intracellular | 2.3.1.168 | - | -
MNXR61463_i | H(+) + 3-methyl-2-oxobutanoate + an [apo BCAA dehydrogenase E2 protein] N6-lipoyl-L-lysine <-> an [apo BCAA dehydrogenase E2 protein] N6-S-[2-methylpropanoyl]dihydrolipoyl-L-lysine + CO(2) | intracellular | 1.2.4.4 | - | -
MNXR64061_i | H(+) + 2-carboxyl-cerotoyl-CoA <-> hexacosanoyl-CoA + CO(2) | intracellular | 6.4.1.3 | MetaCyc_GJHZ_1374_MONOMER or MetaCyc_GJHZ_1287_MONOMER | -
MNXR19259_i | 2 H(+) + 3-(4-hydroxyphenyl)pyruvate + dioxygen <-> CO(2) + H2O + 4-hydroxyphenylacetate | intracellular | 1.2.3.13 | - | -
MNXR62231_i | 2-Hydroxymuconate semialdehyde + CO(2) <-> H(+) + H(+) + 2-hydroxy-5-carboxymuconate-6-semialdehyde | intracellular | - | - | -
MNXR21085_i | H(+) + 2-hydroxy-5-carboxymuconate-6-semialdehyde <-> 3,4-dihydroxybenzoate + dioxygen | intracellular | - | - | -
MNXR26467_i | H(+) + urate + H2O + dioxygen <-> 5-hydroxyisouric acid + hydrogen peroxide | intracellular | 1.7.3.3 | MetaCyc_GJHZ_3337_MONOMER | -
Nitroethane:oxygen oxidoreductase | H2O + nitroethane + dioxygen <-> H(+) + nitrite + hydrogen peroxide + acetaldehyde | intracellular | 1.7.3.1 | MetaCyc_GJHZ_3395_MONOMER | -
fluoroacetaldehyde:L-threonine aldehydetransferase | 4-fluoro-L-threonine zwitterion + acetaldehyde <-> L-threonine zwitterion + fluoroacetaldehyde | intracellular | 2.2.1.8 | - | -
MNXR1047_i | 2 H2O + acetaldehyde <-> hydrogen peroxide + ethanol | intracellular | 1.11.1.6 | MetaCyc_GJHZ_1130_MONOMER or MetaCyc_GJHZ_2901_MONOMER or MetaCyc_GJHZ_3484_MONOMER | -
MNXR23435_i | ethanol + phosphate <-> ethyl phosphate(2-) + H2O | intracellular | 3.1.3.1 | - | -
MNXR37351_i | H2O + dioxygen + nitroalkane <-> H(+) + nitrite + an aldehyde or ketone + hydrogen peroxide | intracellular | 1.7.3.1 | MetaCyc_GJHZ_3395_MONOMER | -
MNXR62049_i | nitrite + ferricytochrome <-> nitrate + ferrocytochrome | intracellular | 1.9.6.1 | MetaCyc_GJHZ_3511_MONOMER or MetaCyc_GJHZ_3514_MONOMER | -
MNXR52426_i | 2 H(+) + nitrite + H2O + a menaquinone <-> 2 H(+) + nitrate + a menaquinol | intracellular | 1.7.5.1 | MetaCyc_GJHZ_3511_MONOMER or MetaCyc_GJHZ_3514_MONOMER | -
MNXR52112_i | succinate(2-) + a menaquinone <-> a menaquinol + fumarate(2-) | intracellular | 1.3.5.4 | MetaCyc_GJHZ_1158_MONOMER | -
MNXR63934_i | protoporphyrinogen(2-) + 3 a menaquinone <-> 3 a menaquinol + Protoporphyrin | intracellular | 1.3.5.3 | - | -
MNXR52452_i | a menaquinol + oxaloacetate <-> a menaquinone + (S)-malate | intracellular | 1.1.5.4 | - | -
MNXR52141_i | S-adenosyl-L-homocysteine + a menaquinone <-> a demethylmenaquinone + S-adenosyl-L-methionine | intracellular | 2.1.1.-, 2.1.1.163 | MetaCyc_GJHZ_85_MONOMER or MetaCyc_GJHZ_1702_MONOMER or MetaCyc_GJHZ_2945_MONOMER or MetaCyc_GJHZ_3451_MONOMER | -
MNXR23774_i | H(+) + menaquinol-11 + S-adenosyl-L-homocysteine <-> S-adenosyl-L-methionine + demethylmenaquinol-11 | intracellular | 2.1.1.163 | MetaCyc_GJHZ_85_MONOMER or MetaCyc_GJHZ_1702_MONOMER or MetaCyc_GJHZ_2945_MONOMER or MetaCyc_GJHZ_3451_MONOMER | -
MNXR63733_i | H(+) + diphosphate(3-) + CO(2) + demethylmenaquinol-11 <-> H(+) + all-trans-undecaprenyl diphosphate(3-) + 1,4-dihydroxy-2-naphthoate | intracellular | 2.5.1.74 | - | -
MNXR23778_i | H(+) + menaquinol-13 + S-adenosyl-L-homocysteine <-> S-adenosyl-L-methionine + demethylmenaquinol-13 | intracellular | 2.1.1.163 | MetaCyc_GJHZ_85_MONOMER or MetaCyc_GJHZ_1702_MONOMER or MetaCyc_GJHZ_2945_MONOMER or MetaCyc_GJHZ_3451_MONOMER | -
MNXR23775_i | H(+) + menaquinol-12 + S-adenosyl-L-homocysteine <-> S-adenosyl-L-methionine + demethylmenaquinol-12 | intracellular | 2.1.1.163 | MetaCyc_GJHZ_85_MONOMER or MetaCyc_GJHZ_1702_MONOMER or MetaCyc_GJHZ_2945_MONOMER or MetaCyc_GJHZ_3451_MONOMER | -
S-adenosyl-L-methionine:fluoride adenosyltransferase | 5'-deoxy-5'-fluoroadenosine + L-methionine zwitterion <-> S-adenosyl-L-methionine + fluoride | intracellular | 2.5.1.63 | - | -
MNXR23690_i | H(+) + menaquinone-7 + S-adenosyl-L-homocysteine <-> demethylmenaquinone-7 + S-adenosyl-L-methionine | intracellular | 2.1.1.163 | - | -
MNXR710_i | H(+) + S-adenosyl-L-homocysteine + menaquinol-8 <-> S-adenosyl-L-methionine + 2-demethylmenaquinol-8 | intracellular | 2.1.1.163 | MetaCyc_GJHZ_85_MONOMER or MetaCyc_GJHZ_1702_MONOMER or MetaCyc_GJHZ_2945_MONOMER or MetaCyc_GJHZ_3451_MONOMER | -
S-adenosyl-L-methionine:tRNA 5-methylaminomethyl-2-thiouridine methyltransferase | H(+) + S-adenosyl-L-homocysteine + tRNA containing 5-methylaminomethyl-2-thiouridylate <-> S-adenosyl-L-methionine + a tRNA containing 5-aminomethyl-2-thiouridine | intracellular | 2.1.1.61 | MetaCyc_GJHZ_2587_MONOMER | -
MNXR23710_i | H(+) + S-adenosyl-L-homocysteine + menaquinol-6 <-> S-adenosyl-L-methionine + demethylmenaquinol-6 | intracellular | 2.1.1.163 | MetaCyc_GJHZ_85_MONOMER or MetaCyc_GJHZ_1702_MONOMER or MetaCyc_GJHZ_2945_MONOMER or MetaCyc_GJHZ_3451_MONOMER | -
MNXR57541_i | H(+) + S-adenosyl-L-homocysteine + N1-methylguanine9 in tRNA <-> guanine9 in tRNA + S-adenosyl-L-methionine | intracellular | 2.1.1.221 | MetaCyc_GJHZ_2341_MONOMER | -
MNXR57540_i | H(+) + S-adenosyl-L-homocysteine + N1-methylguanine37 in tRNA <-> guanine37 in tRNA + S-adenosyl-L-methionine | intracellular | 2.1.1.228 | MetaCyc_GJHZ_2341_MONOMER | -
S-adenosyl-L-methionine:chloride adenosyltransferase | 5'-chloro-5'-deoxyadenosine + L-methionine zwitterion <-> S-adenosyl-L-methionine + Cl(-) | intracellular | 2.5.1.94 | - | -
S-adenosyl-L-methionine:(E)-prop-1-ene-1,2,3-tricarboxylate 2'-O-methyltransferase | trans-aconitate(3-) + S-adenosyl-L-methionine <-> S-adenosyl-L-homocysteine + (2E)-3-(methoxycarbonyl)pent-2-enedioate(2-) | intracellular | 2.1.1.144 | MetaCyc_GJHZ_1789_MONOMER | -
MNXR21572_i | N7-methylguanine527 in 16S rRNA + S-adenosyl-L-homocysteine <-> guanine527 in 16S rRNA + S-adenosyl-L-methionine | intracellular | 2.1.1.170 | MetaCyc_GJHZ_3961_MONOMER | -
MNXR36762_i | H(+) + 5-methoxy-2-methyl-3-octaprenylhydroquinone + S-adenosyl-L-homocysteine <-> S-adenosyl-L-methionine + 6-methoxy-2-octaprenylhydroquinone | intracellular | 2.1.1.201 | MetaCyc_GJHZ_2945_MONOMER | -
chloride:hydrogen-peroxide oxidoreductase | 2 H2O + chloride salt <-> H(+) + hydrogen peroxide + A + Cl(-) | intracellular | 1.11.1.10, 1.11.1.- | MetaCyc_GJHZ_3363_MONOMER | -